Redox Metabolism in an organism or community that the file does not name
Subsystem of SRR9222279.asm1 (Gibbons-Lab/2021_microbiome_course_data), a genome-scale metabolic model of an organism or community that the file does not name. It holds 6 reactions and 4 genes.
The model file names no subsystems; reactions are grouped by the subsystem or pathway that their identifiers have in BiGG, VMH, KEGG or MetaCyc, so a group may be only a fragment of its pathway.

1. Aldehyde dehydrogenase  formaldehyde  NAD (ALDD1), EC 1.2.1.46
   Formaldehyde + H2O + NAD+ → Formate + 2 H+ + NADH  (cytosol)
   Genes: k141_28_162

2. MYCTR
   2 Mycothiol (reduced) + NADP+ ⇌ H+ + Mycothiol (oxidized - dimer) + NADPH  (cytosol)
   Genes: k141_29_180

3. MYCTR2
   Oxidized glutathione + 2 Mycothiol (reduced) → 2 Reduced glutathione + Mycothiol (oxidized - dimer)  (cytosol)
   Genes: k141_29_180

4. Nitronate Monooxygenase (NMO)
   Ethanolamine + Reduced FMN + O2 → Acetaldehyde + FMN C17H19N4O9P + Nitrite + 6 H+  (cytosol)
   Genes: k141_29_13

5. CMCBTFL
   Carboxymycobactin T (R=8 carbon, final carbon is carboxyl group) [cytosol] + Iron (Fe3+) [extracellular space] → Iron(III) chelated carboxymycobactin T (R=8 carbon, final carbon is carboxyl group) [cytosol]
   Genes: k141_29_51

6. CMCBTFU
   Iron(III) chelated carboxymycobactin T (R=8 carbon, final carbon is carboxyl group) → Carboxymycobactin T (R=8 carbon, final carbon is carboxyl group) + Iron (Fe3+) + H+  (cytosol)
   Genes: k141_29_51

Genes: k141_28_162, k141_29_51, k141_29_180, k141_29_13